ethylene biosynthesis II (microbes) in an organism or community that the file does not name
Subsystem of CG (cumbof/muODE), a genome-scale metabolic model of an organism or community that the file does not name. It holds 7 reactions and 1 gene.

- H2O + NAD + L-Glutamate5-semialdehyde -> 2 H+ + NADH + L-Glutamate in the cytosol. L-Glutamate 5-semialdehyde:NAD+ oxidoreductase (EC 1.2.1.88), encoded by CP102272_1_873.
- L-Glutamate5-semialdehyde -> H2O + H+ + 1-Pyrroline-5-carboxylate in the cytosol. L-glutamate 5-semialdehyde dehydratase (spontaneous), no gene assigned.
- 2 H2O + NAD + 1-Pyrroline-5-carboxylate -> H+ + NADH + L-Glutamate in the cytosol. (S)-1-pyrroline-5-carboxylate:NAD+ oxidoreductase (EC 1.2.1.88), encoded by CP102272_1_873.
- 2 H2O + NADP + 1-Pyrroline-5-carboxylate -> H+ + L-Glutamate + NADPH in the cytosol. (S)-1-pyrroline-5-carboxylate:NADP+ oxidoreductase (EC 1.2.1.88), encoded by CP102272_1_873.
- 2 H2O + NAD + 3-Hydroxy-L-1-pyrroline-5-carboxylate <-> H+ + NADH + 4-Hydroxy-L-glutamate in the cytosol. L-1-Pyrroline-3-hydroxy-5-carboxylate:NAD+ oxidoreductase (EC 1.2.1.88), encoded by CP102272_1_873.
- 2 H2O + NADP + 3-Hydroxy-L-1-pyrroline-5-carboxylate <-> H+ + NADPH + 4-Hydroxy-L-glutamate in the cytosol. L-1-Pyrroline-3-hydroxy-5-carboxylate:NADP+ oxidoreductase (EC 1.2.1.88), encoded by CP102272_1_873.
- 2 H+ + NADH + 4-Hydroxy-L-glutamate <-> H2O + NAD + L-4-Hydroxyglutamatesemialdehyde in the cytosol. L-erythro-4-Hydroxyglutamate:NAD+ oxidoreductase (EC 1.2.1.88), encoded by CP102272_1_873.